Steroid hormone biosynthesis in an organism or community that the file does not name
Subsystem of BPE_RA4 (Devlin-Moyer/macaw), a genome-scale metabolic model of an organism or community that the file does not name. It holds 11 reactions and 15 genes.

reaction | equation | compartment | EC | gene rule | PMID
R01836: testosterone:NAD+ 17-oxidoreductase | NAD+ + Testosterone ⇌ NADH + H+ + Androstenedione | system | 1.1.1.51, 1.1.1.239 | BP1923 or BP1645 or BP2770 or BP1581 | -
R01838: testosterone:NADP+ 17-oxidoreductase | NADP+ + Testosterone ⇌ NADPH + H+ + Androstenedione | system | 1.1.1.51, 1.1.1.64 | BP1923 or BP1645 or BP2770 or BP1581 | -
R02352: Estradiol-17beta:NAD+ 17-oxidoreductase | NAD+ + Estradiol-17beta ⇌ NADH + H+ + Estrone | system | 1.1.1.51, 1.1.1.62 | BP1923 or BP1645 or BP2770 or BP1581 | -
R02353: Estradiol-17beta:NADP+ 17-oxidoreductase | NADP+ + Estradiol-17beta ⇌ NADPH + H+ + Estrone | system | 1.1.1.51, 1.1.1.62 | BP1923 or BP1645 or BP2770 or BP1581 | -
R03406: Androst-5-ene-3beta,17beta-diol:NAD+ oxidoreductase | NADH + H+ + Dehydroepiandrosterone → NAD+ + Androstenediol | system | 1.1.1.51 | BP1923 or BP1645 or BP2770 or BP1581 | -
R03407: Androst-5-ene-3beta,17beta-diol:NADP+ oxidoreductase | NADPH + H+ + Dehydroepiandrosterone → NADP+ + Androstenediol | system | 1.1.1.51 | BP1923 or BP1645 or BP2770 or BP1581 | -
R03980: Estrone 3-sulfate sulfohydrolase | H2O + Estrone 3-sulfate → Sulfate + Estrone | system | 3.1.6.1 | BP1635 | -
R04831: Cortolone:NAD+ oxidoreductase | NADH + H+ + Tetrahydrocortisone → NAD+ + Cortolone | system | 1.1.1.53 | BP2554 or BP2854 or BP1785 or BP2841 or BP0859 or BP1923 or BP0229 or BP2454 or BP1645 or BP0466 or BP2853 or BP2770 or BP2726 or BP1581 | -
R04834: Cortol:NAD+ oxidoreductase | NADH + H+ + Urocortisol → NAD+ + Cortol | system | 1.1.1.53 | BP2554 or BP2854 or BP1785 or BP2841 or BP0859 or BP1923 or BP0229 or BP2454 or BP1645 or BP0466 or BP2853 or BP2770 or BP2726 or BP1581 | -
R04844: 3alpha,20alpha,21-Trihydroxy-5beta-pregnane-11-one:NAD+ oxidoreductase | NADH + H+ + 3alpha,21-Dihydroxy-5beta-pregnane-11,20-dione → NAD+ + 3alpha,20alpha,21-Trihydroxy-5beta-pregnan-11-one | system | 1.1.1.53 | BP2554 or BP2854 or BP1785 or BP2841 or BP0859 or BP1923 or BP0229 or BP2454 or BP1645 or BP0466 or BP2853 or BP2770 or BP2726 or BP1581 | -
R04847: Pregnanediol:NAD+ oxidoreductase | NAD+ + Pregnanediol ⇌ NADH + H+ + Pregnanolone | system | 1.1.1.53 | BP2554 or BP2854 or BP1785 or BP2841 or BP0859 or BP1923 or BP0229 or BP2454 or BP1645 or BP0466 or BP2853 or BP2770 or BP2726 or BP1581 | -

Genes: BP1923, BP1645, BP2770, BP1581, BP1635, BP2554, BP2854, BP1785, BP2841, BP0859, BP0229, BP2454, BP0466, BP2853, BP2726